Path2Models BMID000000140749: Carbon fixation pathways in prokaryotes
Organism: Lachancea thermotolerans (strain ATCC 56472 / CBS 6340 / NRRL Y-8284)
21 reactions and 38 genes.
The model assigns no subsystems; reactions are grouped by the KEGG pathway of their KEGG reaction, so a group may be only a fragment of its pathway. Arrows are two-way because the pipeline did not curate directions.

1. Succinate:CoA ligase (ADP-forming), EC 6.2.1.4, 6.2.1.5
   ADP + phosphate + succinyl-CoA(5-) <=> CoA + succinate(2-) + ATP  (intracellular)
   Genes: LSC1 or LSC2

2. Succinate:(acceptor) oxidoreductase, EC 1.3.5.1, 1.3.99.1
   H(+) + succinate(2-) + FAD <=> H(+) + FADH2 + fumarate(2-)  (intracellular)
   Genes: SDH3 or TIM18 or SDH2 or KLTH0F08932g or SDH1

3. (S)-malate hydro-lyase (fumarate-forming), EC 4.2.1.2
   H2O + fumarate(2-) <=> (S)-malate  (intracellular)
   Genes: FUM1

4. (S)-malate:NAD+ oxidoreductase, EC 1.1.1.299, 1.1.1.37, 1.1.1.38
   H(+) + NADH(2-) + oxaloacetate <=> NAD(+) + (S)-malate  (intracellular)
   Genes: MDH1 or MDH3 or MDH2

5. 5-methyltetrahydrofolate:NAD+ oxidoreductase, EC 1.5.1.20
   H(+) + NADH(2-) + (6R)-5,10-methylenetetrahydrofolate <=> 5-methyltetrahydrofolate(2-) + NAD(+)  (intracellular)
   Genes: MET12 or MET13

6. isocitrate hydro-lyase (cis-aconitate-forming), EC 4.2.1.3
   H2O + cis-aconitate(3-) <=> isocitrate(3-)  (intracellular)
   Genes: ACO1 or ACO2

7. Isocitrate:NADP+ oxidoreductase (decarboxylating), EC 1.1.1.42
   CO(2) + 2-oxoglutarate + NADPH <=> NADP(+) + isocitrate(3-)  (intracellular)
   Genes: IDP1 or IDP3 or IDH2 or IDH1

8. 3-hydroxypropionate:NADP+ oxidoreductase, EC 1.1.1.-, 1.1.1.298
   H(+) + 3-oxopropanoate + NADPH <=> NADP(+) + 3-hydroxypropanoate  (intracellular)
   Genes: ORA1

9. 5,10-methylenetetrahydrofolate:NADP+ oxidoreductase, EC 1.5.1.5
   (6R)-5,10-methylenetetrahydrofolate + NADP(+) <=> (6R)-5,10-methenyltetrahydrofolate + NADPH  (intracellular)
   Genes: ADE3 or MIS1 or MTD1

10. 5,10-Methenyltetrahydrofolate 5-hydrolase (decyclizing), EC 3.5.4.9, 6.3.4.3
   H2O + (6R)-5,10-methenyltetrahydrofolate <=> H(+) + 10-formyltetrahydrofolate(2-)  (intracellular)
   Genes: ADE3 or MIS1

11. Formate:tetrahydrofolate ligase (ADP-forming), EC 3.5.4.9, 6.3.4.3
   ATP + formate + (6S)-5,6,7,8-tetrahydrofolate <=> 10-formyltetrahydrofolate(2-) + ADP + phosphate  (intracellular)
   Genes: ADE3 or MIS1 or KLTH0E08998g or ADE8

12. citrate hydro-lyase (cis-aconitate-forming), EC 4.2.1.3, 4.2.1.4
   H2O + cis-aconitate(3-) <=> citrate  (intracellular)
   Genes: ACO1 or ACO2

13. acetyl-CoA:oxaloacetate C-acetyltransferase [(pro-S)-carboxymethyl-forming, ADP-phosphorylating], EC 2.3.3.8, 4.1.3.6
   CoA + citrate + ATP <=> acetyl-CoA(4-) + oxaloacetate + ADP + phosphate  (intracellular)
   Genes: CIT2

14. Acetate:CoA ligase (AMP-forming), EC 6.2.1.1
   diphosphate(3-) + AMP + acetyl-CoA(4-) <=> CoA + acetate + ATP  (intracellular)
   Genes: ACS2

15. Acetyl-CoA:acetyl-CoA C-acetyltransferase, EC 2.3.1.16, 2.3.1.9
   CoA + acetoacetyl-CoA(4-) <=> 2 acetyl-CoA(4-)  (intracellular)
   Genes: ERG10

16. Acetyl-CoA:carbon-dioxide ligase (ADP-forming), EC 6.4.1.2
   H(+) + malonyl-CoA(5-) + ADP + phosphate <=> acetyl-CoA(4-) + ATP + bicarbonate  (intracellular)
   Genes: ACC1

17. Pyruvate:carbon-dioxide ligase (ADP-forming), EC 6.4.1.1
   pyruvate + ATP + bicarbonate <=> H(+) + oxaloacetate + ADP + phosphate  (intracellular)
   Genes: PYC2

18. phosphate:oxaloacetate carboxy-lyase (adding phosphate;phosphoenolpyruvate-forming), EC 4.1.1.31
   H(+) + oxaloacetate + phosphate <=> CO(2) + H2O + phosphoenolpyruvate  (intracellular)
   Genes: PCK1

19. pyruvate:ferredoxin 2-oxidoreductase (CoA-acetylating), EC 1.2.7.-, 1.2.7.1
   H(+) + CO(2) + reduced ferredoxin + acetyl-CoA(4-) <=> CoA + oxidized ferredoxin + pyruvate  (intracellular)
   Genes: LPD1 or LAT1 or PDA1 or PDB1

20. 2-oxoglutarate:ferredoxin oxidoreductase (decarboxylating), EC 1.2.7.3
   2 H(+) + CO(2) + 2 reduced ferredoxin + succinyl-CoA(5-) <=> CoA + 2 oxidized ferredoxin + 2-oxoglutarate  (intracellular)
   Genes: LPD1 or KGD1 or KGD2

21. ATP:pyruvate,water phosphotransferase, EC 2.7.9.2
   H2O + pyruvate + ATP <=> 2 H(+) + AMP + phosphoenolpyruvate + phosphate  (intracellular)
   Genes: PYK2